One subsystem of 1896969.0 (lanl/friendlyNets), a genome-scale metabolic model of Alistipes sp. 56_sp_Nov_56_25: 7 reactions and 10 genes.
The model file names no subsystems; reactions are grouped by the subsystem or pathway that their identifiers have in BiGG, VMH, KEGG or MetaCyc, so a group may be only a fragment of its pathway.

reaction | equation | compartment | EC | gene rule | PMID
ATP:D-tagatose-6-phosphate 1-phosphotransferase | D-Tagatose 6-phosphate + ATP => D-Tagatose 1,6-biphosphate + ADP + H+ | cytosol | 2.7.1.11, 2.7.1.144, 2.7.1.56 | OKY87464.1 | -
UDPglucose 4-epimerase | UDP-glucose <=> UDP-galactose | cytosol | 5.1.3.2 | OKY88073.1 or OKY83655.1 | -
a-galactosidase (stachyose) | Stachyose + H2O => Galactose + Melitose | cytosol | 3.2.1.22 | OKY87972.1 or OKY84068.1 or OKY83682.1 or OKY84069.1 or OKY86855.1 or OKY87324.1 | -
melibiose galactohydrolase | Melibiose + H2O <=> D-Glucose + Galactose | cytosol | 3.2.1.22 | OKY87972.1 or OKY84068.1 or OKY83682.1 or OKY84069.1 or OKY86855.1 or OKY87324.1 | -
ATP:D-galactose 1-phosphotransferase | ATP + Galactose => D-Galactose 1-phosphate + ADP + H+ | cytosol | 2.7.1.6 | OKY87251.1 | -
Raffinose galactohydrolase | Melitose + H2O => Sucrose + Galactose | cytosol | 3.2.1.22 | OKY87972.1 or OKY84068.1 or OKY83682.1 or OKY84069.1 or OKY86855.1 or OKY87324.1 | -
rxn03838 | Manninotriose + H2O => Galactose + Melibiose | cytosol | 3.2.1.22 | OKY87972.1 or OKY84068.1 or OKY83682.1 or OKY84069.1 or OKY86855.1 or OKY87324.1 | -

Subsystem: Galactose metabolism